Cell wall biosynthesis in Enterococcus faecium 1141733
Subsystem of AGORA2 Enterococcus faecium 1141733, a genome-scale metabolic model of Enterococcus faecium 1141733, version 2.01. It holds 66 reactions and 41 genes.

1. R07384
   CMP + 2 H+ + Plasmenylethanolamine ⇌ 1-Alkenyl-2-acylglycerol + CDP-ethanolamine(1-)  (cytosol)
   Genes: WP_002291862.1 or EFSG_RS15965

2. CDP-glycerol polyglycerophosphate glycerophosphotransferase
   N-Acetyl-beta-D-mannosaminyl-1,4-N-acetyl-D- glucosaminyldiphosphoundecaprenol + 45 CDPglycerol ⇌ 45 CMP + 45 H+ + Prenol-45n teichoic acid  (cytosol)

3. D-alanine-polyphosphoribitol ligase
   45 D-alanine + 45 ATP + Prenol-45n teichoic acid → 45 AMP + 45 H2O + 45 Diphosphate + Prenol-45n teichoic acid-alanine substituted  (cytosol)
   Genes: (EFSG_RS15755 or EFSG_RS15760) and EFSG_RS15775 and EFSG_RS15765 and (WP_002310246.1 or EFSG_RS15770)

4. Teichoic acid D-alanine substituted export
   Peptidoglycan polymer (n-1 subunits) + Prenol-45n teichoic acid-alanine substituted ⇌ glycerol teichoic acid (n=45), linked, D-ala substituted + Undecaprenyl phosphate  (cytosol)
   Genes: EFSG_RS16185 and EFSG_RS16190

5. UDP-N-acetylglucosamine:undecaprenylphosphate N-acetylglucosamine -1-phosphate transferase, EC 2.7.8.33
   UDP-N-acetyl-alpha-D-glucosamine(2-) + Undecaprenyl phosphate → UMP + Undecaprenyl diphospho N-acetyl-glucosamine  (cytosol)
   Genes: EFSG_RS16135

6. Minor teichoic acid synthesis (n=30)
   H2O + 30 UDP-N-acetyl-D-galactosamine(2-) + 30 UDPglucose ⇌ minor teichoic acid (acetylgalactosamine glucose phosphate, n=30) + 30 UDP + 30 UMP  (cytosol)

7. phospho-N-acetylmuramoyl-pentapeptide-transferase (gamma-glutamate), EC 2.7.8.13
   UDP-N-acetylmuramoyl-L-alanyl-gamma-D-glutamyl-L-lysyl-D-alanyl-D-alanine + Undecaprenyl phosphate → Undecaprenyl-diphospho-N-acetylmuramoyl-L-alanyl-gamma-D-glutamyl-L-lysyl-D-alanyl-D-alanine + UMP  (cytosol)
   Genes: WP_002291862.1 or EFSG_RS15965

8. UDP-N-acetylglucosamine-N-acetylmuramyl-(pentapeptide)pyrophosphoryl-undecaprenol N-acetylglucosamine transferase, EC 2.4.1.227
   Undecaprenyl-diphospho-N-acetylmuramoyl-L-alanyl-gamma-D-glutamyl-L-lysyl-D-alanyl-D-alanine + UDP-N-acetyl-alpha-D-glucosamine(2-) → H+ + Undecaprenyl-diphospho-N-acetylmuramoyl-(N-acetylglucosamine)-L-alanyl-gamma-D-glutamyl-L-lysyl-D-alanyl-D-alanine + UDP  (cytosol)
   Genes: WP_002310278.1 or EFSG_RS15975

9. glutamine synthetase (uaaGgla), EC 6.3.1.2
   ATP + Ammonium + Undecaprenyl-diphospho-N-acetylmuramoyl-(N-acetylglucosamine)-L-alanyl-gamma-D-glutamyl-L-lysyl-D-alanyl-D-alanine → ADP + H+ + phosphate + Undecaprenyl-diphospho-N-acetylmuramoyl-(N-acetylglucosamine)-L-alanyl-D-isoglutaminyl-L-lysyl-D-alanyl-D-alanine  (cytosol)
   Genes: EFSG_RS15590

10. phospho-N-acetylmuramoyl-pentapeptide-transferase (meso-2,6-diaminopimelate), EC 2.7.8.13
   Undecaprenyl phosphate + UDP-N-acetylmuramoyl-L-alanyl-D-glutamyl-meso-2,6-diaminopimeloyl-D-alanyl-D-alanine → Undecaprenyl-diphospho-N-acetylmuramoyl-L-alanyl-D-glutamyl-meso-2,6-diaminopimeloyl-D-alanyl-D-alanine + UMP  (cytosol)
   Genes: WP_002291862.1 or EFSG_RS15965

11. UDP-N-acetylglucosamine-N-acetylmuramyl-(pentapeptide)pyrophosphoryl-undecaprenol N-acetylglucosamine transferase, EC 2.4.1.227
   UDP-N-acetyl-alpha-D-glucosamine(2-) + Undecaprenyl-diphospho-N-acetylmuramoyl-L-alanyl-D-glutamyl-meso-2,6-diaminopimeloyl-D-alanyl-D-alanine → H+ + Undecaprenyl-diphospho-N-acetylmuramoyl-(N-acetylglucosamine)-L-ala-D-glu-meso-2,6-diaminopimeloyl-D-ala-D-ala + UDP  (cytosol)
   Genes: EFSG_RS15975 or WP_002310278.1

12. glutamine synthetase (uaagmda), EC 6.3.1.2
   ATP + Ammonium + Undecaprenyl-diphospho-N-acetylmuramoyl-(N-acetylglucosamine)-L-ala-D-glu-meso-2,6-diaminopimeloyl-D-ala-D-ala → ADP + H+ + phosphate + Undecaprenyl-diphospho-N-acetylmuramoyl-(N-acetylglucosamine)-L-alanyl-D-glutaminyl-meso-2,6-diaminopimeloyl-D-alanyl-D-alanine  (cytosol)
   Genes: EFSG_RS15590

13. Peptidoglycan subunit synthesis
   Peptidoglycan polymer (n-1 subunits) + H+ + Undecaprenyl-diphospho-N-acetylmuramoyl-(N-acetylglucosamine)-L-ala-D-glu-meso-2,6-diaminopimeloyl-D-ala-D-ala → Peptidoglycan polymer (n subunits) + CO2 + Undecaprenyl diphosphate  (cytosol)
   Genes: EFSG_RS11130 or EFSG_RS07915 or EFSG_RS18605

14. undecaprenyl-diphosphatase, EC 3.6.1.27
   H2O + Undecaprenyl diphosphate → H+ + phosphate + Undecaprenyl phosphate  (cytosol)
   Genes: EFSG_RS11455 or WP_002309434.1

15. Teichoic acid glucose substituted export
   Peptidoglycan polymer (n-1 subunits) + Prenol-45n teichoic acid-glucose substituted ⇌ glycerol teichoic acid (n=45), linked, glucose substituted + Undecaprenyl phosphate  (cytosol)
   Genes: EFSG_RS16185 and EFSG_RS16190

16. Teichoic acid unsubstituted export
   Peptidoglycan polymer (n-1 subunits) + Prenol-45n teichoic acid ⇌ glycerol teichoic acid (n=45), linked, unsubstituted + Undecaprenyl phosphate  (cytosol)
   Genes: EFSG_RS16190 and EFSG_RS16185

17. Polyglycerol-phosphate alpha-glucosyltransferase
   Prenol-45n teichoic acid + 45 UDPglucose ⇌ 45 H+ + Prenol-45n teichoic acid-glucose substituted + 45 UDP  (cytosol)
   Genes: EFSG_RS16350 or EFSG_RS16355

18. Ethanolamine ammonia-lyase, EC 4.3.1.7
   Ethanolamine → Acetaldehyde + Ammonium  (cytosol)
   Genes: EFSG_RS11685 or WP_002306865.1

19. glucosamine-1-phosphate N-acetyltransferase, EC 2.3.1.157
   Acetyl-CoA + D-Glucosamine 1-phosphate → N-Acetyl-D-glucosamine 1-phosphate + CoA + H+  (cytosol)
   Genes: 565659.3.2169_5_4.peg

20. glutamine synthetase (uaaAgld), EC 6.3.1.2
   ATP + Ammonium + Undecaprenyl-diphospho-N-acetylmuramoyl-(N-acetylglucosamine)-L-alanyl-D-glutamyl-L-lysyl-D-alanyl-D-alanine → ADP + H+ + phosphate + Undecaprenyl-diphospho-N-acetylmuramoyl-(N-acetylglucosamine)-L-alanyl-D-glutaminyl-L-lysyl-D-alanyl-D-alanine  (cytosol)
   Genes: EFSG_RS15590

21. Hexadecanoyl(palmitoyl)-glycerol-3-phosphate O-acyltransferase
   Glycerol 3-phosphate + fa6coa,Iso-C16:0 CoA Isohexadecanoyl-CoA ⇌ 1-hexadecanoyl-sn-glycerol 3-phosphate + CoA  (cytosol)
   Genes: WP_002309550.1 or (EFSG_RS11950 and EFSG_RS13510)

22. isoheptadecanoyl-UDP-glucosyltransferase (monoglucosyl)
   1,2-Diisoheptadecanoyl-sn-glycerol + UDPglucose ⇌ H+ + Monoglucosyl-1,2 diisoheptadecanoylglycerol + UDP  (cytosol)

23. isoheptadecanoyl-UDP-glucosyltransferase (diglucosyl)
   Monoglucosyl-1,2 diisoheptadecanoylglycerol + UDPglucose ⇌ Diglucosyl-1,2 diisoheptadecanoylglycerol + H+ + UDP  (cytosol)

24. isoheptadecanoyl-lipoteichoic acid synthesis (n=24), linked, unsubstituted, EC 2.7.8.12
   24 CDPglycerol + Diglucosyl-1,2 diisoheptadecanoylglycerol ⇌ 24 CMP + 24 H+ + Isoheptadecanoyllipoteichoic acid (n=24), linked, unsubstituted  (cytosol)

25. Isoheptadecanoyl-lipoteichoic acid synthesis n=24 linked glucose substituted
   Isoheptadecanoyllipoteichoic acid (n=24), linked, unsubstituted + 24 UDPglucose ⇌ 24 H+ + Isoheptadecanoyllipoteichoic acid (n=24), linked, glucose substituted + 24 UDP  (cytosol)
   Genes: EFSG_RS16350 or EFSG_RS16355

26. Isoheptadecanoyl-lipoteichoic acid synthesis n=24 unlinked D-alanine substituted
   24 D-alanine + 24 ATP + Isoheptadecanoyllipoteichoic acid (n=24), linked, unsubstituted → 24 AMP + 24 H2O + Isoheptadecanoyllipoteichoic acid (n=24), linked, D-alanine substituted + 24 Diphosphate  (cytosol)
   Genes: EFSG_RS15775

27. isoheptadecanoyl-lipoteichoic acid synthesis (n=24), linked, N-acetylglucosamine substituted, EC 2.7.8.-
   Isoheptadecanoyllipoteichoic acid (n=24), linked, unsubstituted + 24 UDP-N-acetyl-alpha-D-glucosamine(2-) ⇌ 24 H+ + Isoheptadecanoyllipoteichoic acid (n=24), linked, N-acetyl-D-glucosamine + 24 UDP  (cytosol)
   Genes: EFSG_RS16135

28. phosphoglucosamine mutase, EC 5.4.2.10
   D-Glucosamine 1-phosphate ⇌ D-Glucosamine 6-phosphate  (cytosol)
   Genes: 565659.3.419_3.peg or 565659.3.42_3.peg

29. Stearoyl-glycerol-3-phosphate O-acyltransferase
   Glycerol 3-phosphate + Stearoyl-CoA (n-C18:0CoA) → 1-octadecanoyl-sn-glycerol 3-phosphate + CoA  (cytosol)
   Genes: WP_002309550.1 or (EFSG_RS11950 and EFSG_RS13510)

30. Stearoyl-UDP-glucosyltransferase monoglucosyl
   1,2-Diacyl-sn-glycerol (dioctadecanoyl, n-C18:0) + UDPglucose → H+ + Monoglucosyl-1,2 distearoylglycerol + UDP  (cytosol)

31. Stearoyl-UDP-glucosyltransferase diglucosyl
   Monoglucosyl-1,2 distearoylglycerol + UDPglucose → Diglucosyl-1,2 distearoylglycerol + H+ + UDP  (cytosol)

32. stearoyl-lipoteichoic acid synthesis (n=24), linked, unsubstituted, EC 2.7.8.12
   24 CDPglycerol + Diglucosyl-1,2 distearoylglycerol ⇌ 24 CMP + 24 H+ + Stearoyllipoteichoic acid (n=24), linked, unsubstituted  (cytosol)

33. Stearoyl-lipoteichoic acsd synthesis n=24 linked glucose substituted
   Stearoyllipoteichoic acid (n=24), linked, unsubstituted + 24 UDPglucose ⇌ 24 H+ + Stearoyllipoteichoic acid (n=24), linked, glucose substituted + 24 UDP  (cytosol)
   Genes: EFSG_RS16355 or EFSG_RS16350

34. Stearoyl-lipoteichoic acid synthesis n=24 unlinked D-alanine substituted
   24 D-alanine + 24 ATP + Stearoyllipoteichoic acid (n=24), linked, unsubstituted → 24 AMP + 24 H2O + 24 Diphosphate + Stearoyllipoteichoic acid (n=24), linked, D-alanine substituted  (cytosol)
   Genes: EFSG_RS15775

35. stearoyl-lipoteichoic acid synthesis (n=24), linked, N-acetylglucosamine substituted, EC 2.7.8.-
   Stearoyllipoteichoic acid (n=24), linked, unsubstituted + 24 UDP-N-acetyl-alpha-D-glucosamine(2-) ⇌ 24 H+ + Stearoyllipoteichoic acid (n=24), linked, N-acetyl-D-glucosamine + 24 UDP  (cytosol)
   Genes: EFSG_RS16135

36. Tetradecanoyl-CoA(myristoyl)-glycerol-3-phosphate O-acyltransferase
   Glycerol 3-phosphate + Tetradecanoyl-CoA (n-C14:0CoA) ⇌ 1-tetradecanoyl-sn-glycerol 3-phosphate + CoA  (cytosol)
   Genes: WP_002309550.1 or (EFSG_RS11950 and EFSG_RS13510)

37. DTDP-4-Dehydrorhamnose 3, 5-Epimerase, EC 5.1.3.13
   dTDP-4-dehydro-6-deoxy-alpha-D-glucose(2-) → dTDP-4-dehydro-6-deoxy-L-mannose(2-)  (cytosol)
   Genes: WP_002292883.1 or EFSG_RS16160

38. anteisoheptadecanoyl-lipoteichoic acid synthesis (n=24), linked, unsubstituted, EC 2.7.8.12
   24 CDPglycerol + Diglucosyl-1,2 dianteisoheptadecanoylglycerol ⇌ Anteisoheptadecanoyllipoteichoic acid (n=24), linked, unsubstituted + 24 CMP + 24 H+  (cytosol)

39. Anteisoheptadecanoyl-lipoteichoic acid synthesis n=24 linked glucose substituted
   Anteisoheptadecanoyllipoteichoic acid (n=24), linked, unsubstituted + 24 UDPglucose ⇌ Anteisoheptadecanoyllipoteichoic acid (n=24), linked, glucose substituted + 24 H+ + 24 UDP  (cytosol)
   Genes: EFSG_RS16355 or EFSG_RS16350

40. Anteisoheptadecanoyl-lipoteichoic acid synthesis n=24 unlinked D-alanine substituted
   Anteisoheptadecanoyllipoteichoic acid (n=24), linked, unsubstituted + 24 D-alanine + 24 ATP → Anteisoheptadecanoyllipoteichoic acid (n=24), linked, D-alanine substituted + 24 AMP + 24 H2O + 24 Diphosphate  (cytosol)
   Genes: EFSG_RS15775

41. anteisoheptadecanoyl-lipoteichoic acid synthesis (n=24), linked, N-acetylglucosamine substituted, EC 2.7.8.-
   Anteisoheptadecanoyllipoteichoic acid (n=24), linked, unsubstituted + 24 UDP-N-acetyl-alpha-D-glucosamine(2-) ⇌ Anteisoheptadecanoyllipoteichoic acid (n=24), linked, N-acetyl-D-glucosamine + 24 H+ + 24 UDP  (cytosol)
   Genes: EFSG_RS16135

42. Myristoyl-lipoteichoic acid synthesis n=24 linked glucose substituted
   Myristoyllipoteichoic acid (n=24), linked, unsubstituted + 24 UDPglucose ⇌ 24 H+ + Myristoyllipoteichoic acid (n=24), linked, glucose substituted + 24 UDP  (cytosol)
   Genes: EFSG_RS16350 or EFSG_RS16355

43. Palmitoyl-lipoteichoic acid synthesis n=24 linked glucose substituted
   Palmitoyllipoteichoic acid (n=24), linked, unsubstituted + 24 UDPglucose ⇌ 24 H+ + Palmitoyllipoteichoic acid (n=24), linked, glucose substituted + 24 UDP  (cytosol)
   Genes: EFSG_RS16350 or EFSG_RS16355

44. Anteisopentadecanoyl-lipoteichoic acid synthesis n=24 linked glucose substituted
   Anteisopentadecanoyllipoteichoic acid (n=24), linked, unsubstituted + 24 UDPglucose ⇌ Anteisopentadecanoyllipoteichoic acid (n=24), linked, glucose substituted + 24 H+ + 24 UDP  (cytosol)
   Genes: EFSG_RS16350 or EFSG_RS16355

45. Isotetradecanoyl-lipoteichoic acid synthesis n=24 linked glucose substituted
   Isotetradecanoyllipoteichoic acid (n=24), linked, unsubstituted + 24 UDPglucose ⇌ 24 H+ + Isotetradecanoyllipoteichoic acid (n=24), linked, glucose substituted + 24 UDP  (cytosol)
   Genes: EFSG_RS16350 or EFSG_RS16355

46. Isopentadecanoyl-lipoteichoic acid synthesis n=24 linked glucose substituted
   Isopentadecanoyllipoteichoic acid (n=24), linked, unsubstituted + 24 UDPglucose ⇌ 24 H+ + Isopentadecanoyllipoteichoic acid (n=24), linked, glucose substituted + 24 UDP  (cytosol)
   Genes: EFSG_RS16355 or EFSG_RS16350

47. Isohexadecanoyl-lipoteichoic acid synthesis n=24 linked glucose substituted
   Isohexadecanoyllipoteichoic acid (n=24), linked, unsubstituted + 24 UDPglucose ⇌ 24 H+ + Isohexadecanoyllipoteichoic acid (n=24), linked, glucose substituted + 24 UDP  (cytosol)
   Genes: EFSG_RS16355 or EFSG_RS16350

48. Myristoyl-lipoteichoic acid synthesis n=24 unlinked D-alanine substituted
   24 D-alanine + 24 ATP + Myristoyllipoteichoic acid (n=24), linked, unsubstituted → 24 AMP + 24 H2O + Myristoyllipoteichoic acid (n=24), linked, D-alanine substituted + 24 Diphosphate  (cytosol)
   Genes: EFSG_RS15775

49. Palmitoyl-lipoteichoic acid synthesis n=24 unlinked D-alanine substituted
   24 D-alanine + 24 ATP + Palmitoyllipoteichoic acid (n=24), linked, unsubstituted → 24 AMP + 24 H2O + Palmitoyllipoteichoic acid (n=24), linked, D-alanine substituted + 24 Diphosphate  (cytosol)
   Genes: EFSG_RS15775

50. Anteisopentadecanoyl-lipoteichoic acid synthesis n=24 unlinked D-alanine substituted
   Anteisopentadecanoyllipoteichoic acid (n=24), linked, unsubstituted + 24 D-alanine + 24 ATP → Anteisopentadecanoyllipoteichoic acid (n=24), linked, D-alanine substituted + 24 AMP + 24 H2O + 24 Diphosphate  (cytosol)
   Genes: EFSG_RS15775

51. Isotetradecanoyl-lipoteichoic acid synthesis n=24 unlinked D-alanine substituted
   24 D-alanine + 24 ATP + Isotetradecanoyllipoteichoic acid (n=24), linked, unsubstituted → 24 AMP + 24 H2O + Isotetradecanoyllipoteichoic acid (n=24), linked, D-alanine substituted + 24 Diphosphate  (cytosol)
   Genes: EFSG_RS15775

52. Isopentadecanoyl-lipoteichoic acid synthesis n=24 unlinked D-alanine substituted
   24 D-alanine + 24 ATP + Isopentadecanoyllipoteichoic acid (n=24), linked, unsubstituted → 24 AMP + 24 H2O + Isopentadecanoyllipoteichoic acid (n=24), linked, D-alanine substituted + 24 Diphosphate  (cytosol)
   Genes: EFSG_RS15775

53. Isohexadecanoyl-lipoteichoic acid synthesis n=24 unlinked D-alanine substituted
   24 D-alanine + 24 ATP + Isohexadecanoyllipoteichoic acid (n=24), linked, unsubstituted → 24 AMP + 24 H2O + Isohexadecanoyllipoteichoic acid (n=24), linked, D-alanine substituted + 24 Diphosphate  (cytosol)
   Genes: EFSG_RS15775

54. myristoyl-lipoteichoic acid synthesis (n=24), linked, N-acetylglucosamine substituted, EC 2.7.8.-
   Myristoyllipoteichoic acid (n=24), linked, unsubstituted + 24 UDP-N-acetyl-alpha-D-glucosamine(2-) ⇌ 24 H+ + Myristoyllipoteichoic acid (n=24), linked, N-acetyl-D-glucosamine + 24 UDP  (cytosol)
   Genes: EFSG_RS16135

55. palmitoyl-lipoteichoic acid synthesis (n=24), linked, N-acetylglucosamine substituted, EC 2.7.8.-
   Palmitoyllipoteichoic acid (n=24), linked, unsubstituted + 24 UDP-N-acetyl-alpha-D-glucosamine(2-) ⇌ 24 H+ + Palmitoyllipoteichoic acid (n=24), linked, N-acetyl-D-glucosamine + 24 UDP  (cytosol)
   Genes: EFSG_RS16135

56. anteisopentadecanoyl-lipoteichoic acid synthesis (n=24), linked, N-acetylglucosamine substituted, EC 2.7.8.-
   Anteisopentadecanoyllipoteichoic acid (n=24), linked, unsubstituted + 24 UDP-N-acetyl-alpha-D-glucosamine(2-) ⇌ Anteisopentadecanoyllipoteichoic acid (n=24), linked, N-acetyl-D-glucosamine + 24 H+ + 24 UDP  (cytosol)
   Genes: EFSG_RS16135

57. isotetradecanoyl-lipoteichoic acid synthesis (n=24), linked, N-acetylglucosamine substituted, EC 2.7.8.-
   Isotetradecanoyllipoteichoic acid (n=24), linked, unsubstituted + 24 UDP-N-acetyl-alpha-D-glucosamine(2-) ⇌ 24 H+ + Isotetradecanoyllipoteichoic acid (n=24), linked, N-acetyl-D-glucosamine + 24 UDP  (cytosol)
   Genes: EFSG_RS16135

58. isopentadecanoyl-lipoteichoic acid synthesis (n=24), linked, N-acetylglucosamine substituted, EC 2.7.8.-
   Isopentadecanoyllipoteichoic acid (n=24), linked, unsubstituted + 24 UDP-N-acetyl-alpha-D-glucosamine(2-) ⇌ 24 H+ + Isopentadecanoyllipoteichoic acid (n=24), linked, N-acetyl-D-glucosamine + 24 UDP  (cytosol)
   Genes: EFSG_RS16135

59. isohexadecanoyl-lipoteichoic acid synthesis (n=24), linked, N-acetylglucosamine substituted, EC 2.7.8.-
   Isohexadecanoyllipoteichoic acid (n=24), linked, unsubstituted + 24 UDP-N-acetyl-alpha-D-glucosamine(2-) ⇌ 24 H+ + Isohexadecanoyllipoteichoic acid (n=24), linked, N-acetyl-D-glucosamine + 24 UDP  (cytosol)
   Genes: EFSG_RS16135

60. UDP-N-acetylenolpyruvoylglucosamine reductase, EC 1.1.1.158
   H+ + NADPH + UDP-N-acetyl-3-O-(1-carboxyvinyl)-D-glucosamine → NADP+ + UDP-N-acetylmuramate  (cytosol)
   Genes: EFSG_RS07095 or WP_002308397.1

61. UDP-N-acetylmuramoyl-L-alanine synthetase, EC 6.3.2.8
   L-alanine + ATP + UDP-N-acetylmuramate → ADP + H+ + phosphate + UDP-N-acetylmuramoyl-L-alanine  (cytosol)
   Genes: EFSG_RS09825

62. UDP-N-acetylmuramoyl-L-alanyl-D-glutamate synthetase, EC 6.3.2.9
   ATP + D-Glutamate + UDP-N-acetylmuramoyl-L-alanine → ADP + H+ + phosphate + UDP-N-acetylmuramoyl-L-alanyl-D-glutamate  (cytosol)
   Genes: EFSG_RS15970 or WP_002310277.1

63. UDP-N-acetylmuramoyl-L-alanyl-D-glutamate:L-lysine ligase
   ATP + L-lysine + UDP-N-acetylmuramoyl-L-alanyl-D-glutamate ⇌ ADP + H+ + phosphate + UDP-N-acetylmuramoyl-L-alanyl-alpha-D-glutamyl-L-lysine  (cytosol)
   Genes: EFSG_RS08920 or WP_002308866.1

64. UDP-N-acetylmuramoyl-L-alanyl-D-glutamyl-meso-2,6-diaminopimelate synthetase, EC 6.3.2.13
   meso-2,6-Diaminoheptanedioate + ATP + UDP-N-acetylmuramoyl-L-alanyl-D-glutamate → ADP + H+ + phosphate + UDP-N-acetylmuramoyl-L-alanyl-D-gamma-glutamyl-meso-2,6-diaminopimelate  (cytosol)
   Genes: WP_002320195.1

65. UDP-N-acetylmuramoyl-L-alanyl-D-glutamyl-meso-2,6-diaminopimeloyl-D-alanyl-D-alanine synthetase, EC 6.3.2.15
   D-Alanyl-D-alanine + ATP + UDP-N-acetylmuramoyl-L-alanyl-D-gamma-glutamyl-meso-2,6-diaminopimelate → ADP + H+ + phosphate + UDP-N-acetylmuramoyl-L-alanyl-D-glutamyl-meso-2,6-diaminopimeloyl-D-alanyl-D-alanine  (cytosol)
   Genes: WP_002309754.1

66. Undecaprenyl diphosphate synthase, EC 2.5.1.31
   Farnesyl diphosphate + 8 Isopentenyl diphosphate → 8 Diphosphate + Undecaprenyl diphosphate  (cytosol)
   Genes: EFSG_RS09060

Genes: EFSG_RS16135, EFSG_RS15755, EFSG_RS15760, EFSG_RS15775, EFSG_RS15765, WP_002310246.1, EFSG_RS15770, EFSG_RS08920, WP_002308866.1, WP_002291862.1, EFSG_RS15965, EFSG_RS11685, WP_002306865.1, 565659.3.2169_5_4.peg, EFSG_RS15590, WP_002309550.1, EFSG_RS11950, EFSG_RS13510, EFSG_RS11130, EFSG_RS07915, EFSG_RS18605, 565659.3.419_3.peg, 565659.3.42_3.peg, EFSG_RS16350, EFSG_RS16355, WP_002292883.1, EFSG_RS16160, EFSG_RS16185, EFSG_RS16190, WP_002320195.1, WP_002310278.1, EFSG_RS15975, EFSG_RS15970, WP_002310277.1, EFSG_RS09825, EFSG_RS07095, WP_002308397.1, EFSG_RS11455, WP_002309434.1, EFSG_RS09060, WP_002309754.1